One subsystem of Path2Models BMID000000142327, a genome-scale metabolic model of Staphylococcus aureus M1: 3 reactions and 1 gene.
The model assigns no subsystems; reactions are grouped by the KEGG pathway of their KEGG reaction, so a group may be only a fragment of its pathway. Arrows are two-way because the pipeline did not curate directions.

1. L-Valine:2-oxoglutarate aminotransferase, EC 2.6.1.42, 2.6.1.6
   3-methyl-2-oxobutanoate + L-glutamate ⇌ L-valine zwitterion + 2-oxoglutarate  (intracellular)
   Genes: BN843_5470

2. L-Isoleucine:2-oxoglutarate aminotransferase, EC 2.6.1.42, 2.6.1.67
   2-oxoglutarate + L-isoleucine zwitterion ⇌ (S)-3-methyl-2-oxovalerate + L-glutamate  (intracellular)
   Genes: BN843_5470

3. L-Leucine:2-oxoglutarate aminotransferase, EC 2.6.1.42, 2.6.1.6, 2.6.1.67
   4-methyl-2-oxopentanoate + L-glutamate ⇌ L-leucine zwitterion + 2-oxoglutarate  (intracellular)
   Genes: BN843_5470

Subsystem: Glucosinolate biosynthesis